# Cardiolipin Biosynthesis CL(18:1(9Z)/18:2(9Z,12Z)/16:0/22:5(4Z,7Z,10Z,13Z,16Z)) (SMP0652982)

Organism: Rattus norvegicus
Category: Metabolite Pathway / Metabolic
Propagated by homology from SMP0214792

## Summary
Cardiolipin (CL) is an important component of the inner mitochondrial membrane where it constitutes about 20% of the total lipid composition. It is essential for the optimal function of numerous enzymes that are involved in mitochondrial energy metabolism (Wikipedia). Cardiolipin biosynthesis occurs mainly in the mitochondria, but there also exists an alternative synthesis route for CDP-diacylglycerol that takes place in the endoplasmic reticulum. This second route may supplement this pathway. All membrane-localized enzymes are coloured dark green in the image. First, dihydroxyacetone phosphate (or glycerone phosphate) from glycolysis is used by the cytosolic enzyme glycerol-3-phosphate dehydrogenase [NAD(+)] to synthesize sn-glycerol 3-phosphate. Second, the mitochondrial outer membrane enzyme glycerol-3-phosphate acyltransferase esterifies an acyl-group to the sn-1 position of sn-glycerol 3-phosphate to form 1-acyl-sn-glycerol 3-phosphate (lysophosphatidic acid or LPA). Third, the enzyme 1-acyl-sn-glycerol-3-phosphate acyltransferase converts LPA into phosphatidic acid (PA or 1,2-diacyl-sn-glycerol 3-phosphate) by esterifying an acyl-group to the sn-2 position of the glycerol backbone. PA is then transferred to the inner mitochondrial membrane to continue cardiolipin synthesis. Fourth, magnesium-dependent phosphatidate cytidylyltransferase catalyzes the conversion of PA into CDP-diacylglycerol. Fifth, CDP-diacylglycerol--glycerol-3-phosphate 3-phosphatidyltransferase synthesizes phosphatidylglycerophosphate (PGP). Sixth, phosphatidylglycerophosphatase and protein-tyrosine phosphatase dephosphorylates PGP to form phosphatidylglycerol (PG). Last, cardiolipin synthase catalyzes the synthesis of cardiolipin by transferring a phosphatidyl group from a second CDP-diacylglycerol to PG. It requires a divalent metal cation cofactor.

## References
PMID 15057822, PMID 22673903, PMID 15489334, PMID 15632090